A KEGG organism pathway
Organism: Tardiphaga sp. vice278 (Prokaryotes > Bacteria > Alphaproteobacteria > Tardiphaga)
The steps and any description are KEGG's general ones. This genome's genes are matched to them by orthology.
Only part of this genome's gene assignments is listed here.

## Reactions
Pyruvate => (S)-2-Acetolactate. (S)-2-Acetolactate + CO2 <=> 2 Pyruvate (R00226, EC 2.2.1.6). Catalysed by acetolactate synthase I/II/III large subunit: FNL53_21020; acetolactate synthase I/III small subunit: ilvN (FNL53_21015).
2-Oxobutanoate => (S)-2-Aceto-2-hydroxybutanoate. Pyruvate + 2-Oxobutanoate <=> (S)-2-Aceto-2-hydroxybutanoate + CO2 (R08648, EC 2.2.1.6). Catalysed by acetolactate synthase I/II/III large subunit: FNL53_21020; acetolactate synthase I/III small subunit: ilvN.
(R)-2-Methylmalate => 2-Methylmaleate. (R)-2-Methylmalate <=> 2-Methylmaleate + H2O (R03896, EC 4.2.1.35). Catalysed by 3-isopropylmalate/(R)-2-methylmalate dehydratase small subunit: leuD (FNL53_02660).
2-Methylmaleate => D-erythro-3-Methylmalate. 2-Methylmaleate + H2O <=> D-erythro-3-Methylmalate (R03898, EC 4.2.1.35). Catalysed by 3-isopropylmalate/(R)-2-methylmalate dehydratase small subunit: leuD.
D-erythro-3-Methylmalate => 2-Oxobutanoate. 2-Oxobutanoate + CO2 + NADH + H+ <=> D-erythro-3-Methylmalate + NAD+ (R00994, EC 1.1.1.85). Catalysed by 3-isopropylmalate dehydrogenase: leuB (FNL53_02695).
alpha-Isopropylmalate <=> 2-Isopropylmaleate. alpha-Isopropylmalate <=> 2-Isopropylmaleate + H2O (R03968, EC 4.2.1.33). Catalysed by 3-isopropylmalate/(R)-2-methylmalate dehydratase small subunit: leuD.
(2R,3S)-3-Isopropylmalate <=> 2-Isopropylmaleate. (2R,3S)-3-Isopropylmalate <=> 2-Isopropylmaleate + H2O (R04001, EC 4.2.1.33). Catalysed by 3-isopropylmalate/(R)-2-methylmalate dehydratase small subunit: leuD.
(2R,3S)-3-Isopropylmalate <=> (2S)-2-Isopropyl-3-oxosuccinate. (2R,3S)-3-Isopropylmalate + NAD+ <=> (2S)-2-Isopropyl-3-oxosuccinate + NADH + H+ (R04426, EC 1.1.1.85). Catalysed by 3-isopropylmalate dehydrogenase: leuB.

The pathway described above: Valine, leucine and isoleucine biosynthesis - Tardiphaga sp. vice278
KEGG pathway tarc00290
Class: Metabolism > Amino acid metabolism

## Modules complete in this genome
Isoleucine biosynthesis, threonine => 2-oxobutanoate => isoleucine (M00570)
